Lactobacillus plantarum strain FlyG10.1.9 (Tjmoutinho/Lactobacillus): Glyoxylate and dicarboxylate metabolism
Organism: Lactiplantibacillus plantarum
8 reactions and 7 genes.
The model file names no subsystems; reactions are grouped by the subsystem or pathway that their identifiers have in BiGG, VMH, KEGG or MetaCyc, so a group may be only a fragment of its pathway.

1. (R)-Glycerate:NAD+ oxidoreductase, EC 1.1.1.60
   NAD + Glycerate ⇌ NADH + H+ + Tartronate semialdehyde  (cytosol)
   Genes: 1590_._616_._peg_._2037 or 1590_._616_._peg_._2037

2. (R)-Glycerate:NADP+ oxidoreductase, EC 1.1.1.60
   NADP + Glycerate ⇌ NADPH + H+ + Tartronate semialdehyde  (cytosol)
   Genes: 1590_._616_._peg_._2037 or 1590_._616_._peg_._2037

3. (R,R)-tartrate hydro-lyase (oxaloacetate-forming), EC 4.2.1.32
   Tartrate → H2O + Oxaloacetate  (cytosol)
   Genes: 1590_._616_._peg_._1223 or 1590_._616_._peg_._1224

4. Glycolate:NADP+ oxidoreductase, EC 1.1.1.26, 1.1.1.79
   NADP + Glycolate ⇌ NADPH + Glyoxalate + H+  (cytosol)
   Genes: 1590_._616_._peg_._3337 and 1590_._616_._peg_._3337

5. Glycolate:NAD+ oxidoreductase, EC 1.1.1.26, 1.1.1.29, 1.1.99.14
   NAD + Glycolate ⇌ NADH + Glyoxalate + H+  (cytosol)
   Genes: (1590_._616_._peg_._3337 and 1590_._616_._peg_._3337) or 1590_._616_._peg_._3337

6. 4-hydroxy-2-oxoglutarate glyoxylate-lyase (pyruvate-forming), EC 4.1.3.16, 4.1.3.42
   4-Hydroxy-2-oxoglutarate ⇌ Pyruvate + Glyoxalate  (cytosol)
   Genes: (1590_._616_._peg_._902 and 1590_._616_._peg_._902) or 1590_._616_._peg_._902

7. glycine synthase, EC 1.4.4.2, 1.8.1.4, 2.1.2.10
   NAD + Glycine + Tetrahydrofolate ⇌ NADH + CO2 + NH3 + 5-10-Methylenetetrahydrofolate  (cytosol)
   Genes: 1590_._616_._peg_._2754

8. hydroxypyruvate carboxy-lyase (glycolaldehyde-forming), EC 4.1.1.40
   H+ + Hydroxypyruvate ⇌ CO2 + Glycolaldehyde  (cytosol)
   Genes: 1590_._616_._peg_._3132

Genes: 1590_._616_._peg_._2037, 1590_._616_._peg_._1223, 1590_._616_._peg_._1224, 1590_._616_._peg_._3337, 1590_._616_._peg_._2754, 1590_._616_._peg_._902, 1590_._616_._peg_._3132